Nucleotide salvage pathway in Escherichia coli 2729250
Subsystem of AGORA2 Escherichia coli 2729250, a genome-scale metabolic model of Escherichia coli 2729250, version 2.01. It holds 4 reactions and 7 genes.

reaction | equation | compartment | EC | gene rule | PMID
Adenine Phosphoribosyltransferase | Adenine + 5-Phospho-alpha-D-ribose 1-diphosphate → AMP + Diphosphate | cytosol | 2.4.2.7, 2.4.2.8 | WP_000127356.1 or WP_071531777.1 or EC2729250_RS02325 | -
Guanine Phosphoribosyltransferase | Guanine + 5-Phospho-alpha-D-ribose 1-diphosphate → GMP + Diphosphate | cytosol | 2.4.2.22, 2.4.2.7, 2.4.2.8 | EC2729250_RS00605 or EC2729250_RS01325 | -
Hypoxanthine Phosphoribosyltransferase (Hypoxanthine) | Hypoxanthine + 5-Phospho-alpha-D-ribose 1-diphosphate → IMP + Diphosphate | cytosol | 2.4.2.8 | EC2729250_RS00605 | -
uracil phosphoribosyltransferase | 5-Phospho-alpha-D-ribose 1-diphosphate + uracil → Diphosphate + UMP | cytosol | 2.4.2.9 | (EC2729250_RS13650 or WP_001295473.1) and unknown gene | -

Genes: WP_000127356.1, WP_071531777.1, EC2729250_RS02325, EC2729250_RS00605, EC2729250_RS01325, EC2729250_RS13650, WP_001295473.1